Path2Models BMID000000141904: genome-scale metabolic model of Ketogulonicigenium vulgare (strain Y25)
Generated automatically from KEGG and MetaCyc with the SuBliMinaL Toolbox for the Path2Models project (PMID 24180668). The file also holds 1825 placeholder transport steps without genes, one for each metabolite, which are not listed.

The model has 1756 reactions, 3587 metabolites and 1267 genes. Metabolites by compartment: intracellular 1777, extracellular 1777, biomass 33.
The model assigns no subsystems; reactions are grouped by the KEGG pathway of their KEGG reaction, so a group may be only a fragment of its pathway. Arrows are two-way because the pipeline did not curate directions.

Subsystems (reactions, genes):
- Reactions with no subsystem: 707, 425
- Purine metabolism: 99, 122
- Pyrimidine metabolism: 73, 85
- Arginine and proline metabolism: 57, 99
- Fatty acid biosynthesis: 43, 18
- Pyruvate metabolism: 42, 59
- Glycolysis / Gluconeogenesis: 39, 48
- Glycine, serine and threonine metabolism: 35, 44
- Phenylalanine, tyrosine and tryptophan biosynthesis: 34, 50
- Pentose phosphate pathway: 32, 43
- Cysteine and methionine metabolism: 31, 38
- Amino sugar and nucleotide sugar metabolism: 29, 38
- Methane metabolism: 28, 40
- Alanine, aspartate and glutamate metabolism: 27, 47
- Citrate cycle (TCA cycle): 26, 31
- Aminoacyl-tRNA biosynthesis: 26, 56
- Carbon fixation pathways in prokaryotes: 25, 44
- Valine, leucine and isoleucine biosynthesis: 24, 24
- Glyoxylate and dicarboxylate metabolism: 23, 40
- Nicotinate and nicotinamide metabolism: 23, 28
- One carbon pool by folate: 22, 20
- Phenylalanine metabolism: 21, 32
- Carbon fixation in photosynthetic organisms: 20, 33
- Porphyrin and chlorophyll metabolism: 20, 32
- Pantothenate and CoA biosynthesis: 19, 33
- Histidine metabolism: 19, 28
- Starch and sucrose metabolism: 18, 20
- Tyrosine metabolism: 18, 16
- Ubiquinone and other terpenoid-quinone biosynthesis: 17, 16
- Lipopolysaccharide biosynthesis: 17, 21
- Fructose and mannose metabolism: 16, 16
- Glutathione metabolism: 16, 35
- Lysine biosynthesis: 16, 26
- Terpenoid backbone biosynthesis: 15, 21
- Vitamin B6 metabolism: 15, 10
- Valine, leucine and isoleucine degradation: 14, 18
- Peptidoglycan biosynthesis: 14, 20
- Tryptophan metabolism: 14, 11
- Propanoate metabolism: 13, 14
- Sulfur metabolism: 13, 14
- Benzoate degradation: 13, 19
- Limonene and pinene degradation: 13, 3
- Glycerophospholipid metabolism: 11, 16
- Riboflavin metabolism: 11, 13
- Pentose and glucuronate interconversions: 10, 13
- Cyanoamino acid metabolism: 10, 16
- Biotin metabolism: 10, 8
- Folate biosynthesis: 10, 9
- Steroid degradation: 10, 2
- Galactose metabolism: 9, 12
- Selenocompound metabolism: 9, 13
- Inositol phosphate metabolism: 8, 10
- Nitrogen metabolism: 8, 17
- Butanoate metabolism: 8, 14
- Lysine degradation: 8, 7
- Streptomycin biosynthesis: 8, 15
- beta-Alanine metabolism: 7, 12
- Dioxin degradation: 7, 7
- Chloroalkane and chloroalkene degradation: 7, 4
- C5-Branched dibasic acid metabolism: 6, 10
- Taurine and hypotaurine metabolism: 6, 15
- D-Glutamine and D-glutamate metabolism: 6, 18
- Naphthalene degradation: 6, 2
- Thiamine metabolism: 6, 6
- Styrene degradation: 6, 5
- alpha-Linolenic acid metabolism: 6, 2
- Biosynthesis of unsaturated fatty acids: 5, 7
- Atrazine degradation: 5, 10
- Phenylpropanoid biosynthesis: 5, 3
- Fatty acid degradation: 4, 12
- Glycerolipid metabolism: 4, 9
- Polyketide sugar unit biosynthesis: 4, 8
- Xylene degradation: 4, 6
- Glucosinolate biosynthesis: 3, 6
- Isoquinoline alkaloid biosynthesis: 3, 6
- Polycyclic aromatic hydrocarbon degradation: 3, 5
- D-Arginine and D-ornithine metabolism: 3, 1
- D-Alanine metabolism: 3, 9
- Aminobenzoate degradation: 3, 2
- Retinol metabolism: 3, 3
- Caprolactam degradation: 3, 2
- Biosynthesis of siderophore group nonribosomal peptides: 3, 2
- Steroid hormone biosynthesis: 3, 1
- Ascorbate and aldarate metabolism: 2, 2
- Novobiocin biosynthesis: 2, 6
- Tropane, piperidine and pyridine alkaloid biosynthesis: 2, 10
- Chlorocyclohexane and chlorobenzene degradation: 2, 1
- Phosphonate and phosphinate metabolism: 2, 2
- Butirosin and neomycin biosynthesis: 2, 2
- Toluene degradation: 2, 2
- Lipoic acid metabolism: 2, 1
- Sphingolipid metabolism: 2, 1
- Monoterpenoid biosynthesis: 2, 1
- Benzoxazinoid biosynthesis: 1, 3
- Biosynthesis of vancomycin group antibiotics: 1, 2
- Tetracycline biosynthesis: 1, 6
- Aflatoxin biosynthesis: 1, 6
- Arachidonic acid metabolism: 1, 9
- Zeatin biosynthesis: 1, 1
- Ethylbenzene degradation: 1, 1
- Penicillin and cephalosporin biosynthesis: 1, 2
- Biosynthesis of ansamycins: 1, 1
- Brassinosteroid biosynthesis: 1, 1
- Primary bile acid biosynthesis: 1, 0
- Synthesis and degradation of ketone bodies: 1, 1

Biomass reaction BIOMASS_REACTION: glycine + L-tyrosine zwitterion + L-aspartate(1-) + L-lysinium(1+) + L-threonine zwitterion + L-isoleucine zwitterion + L-leucine zwitterion + L-valine zwitterion + L-argininium(1+) + L-asparagine zwitterion + glutamate(1-) + L-glutamine zwitterion + L-proline + L-histidine zwitterion + L-alanine zwitterion + L-serine + L-cysteine zwitterion + L-methionine zwitterion + L-phenylalanine + L-tryptophan zwitterion + AMP + GMP(3-) + CMP + UMP(2-) + dAMP + dGMP(2-) + dCMP(2-) + dTMP + glycogen + ATP => ADP + phosphate + biomass